Carbon fixation pathways in prokaryotes in Thermovirga lienii (strain ATCC BAA-1197 / DSM 17291 / Cas60314)
Subsystem of Path2Models BMID000000141009, a genome-scale metabolic model of Thermovirga lienii (strain ATCC BAA-1197 / DSM 17291 / Cas60314). It holds 24 reactions and 58 genes.
The model assigns no subsystems; reactions are grouped by the KEGG pathway of their KEGG reaction, so a group may be only a fragment of its pathway. Arrows are two-way because the pipeline did not curate directions.

- H2O + fumarate(2-) ⇌ (S)-malate in the intracellular. (S)-malate hydro-lyase (fumarate-forming) (EC 4.2.1.2), encoded by Tlie_0398 or Tlie_0399.
- H(+) + NADH(2-) + oxaloacetate ⇌ NAD(+) + (S)-malate in the intracellular. (S)-malate:NAD+ oxidoreductase (EC 1.1.1.299, 1.1.1.37, 1.1.1.38), no gene assigned.
- H(+) + NADH(2-) + (6R)-5,10-methylenetetrahydrofolate ⇌ 5-methyltetrahydrofolate(2-) + NAD(+) in the intracellular. 5-methyltetrahydrofolate:NAD+ oxidoreductase (EC 1.5.1.20), encoded by Tlie_0292 or MetaCyc_GH7T_292_MONOMER.
- H2O + cis-aconitate(3-) ⇌ isocitrate(3-) in the intracellular. isocitrate hydro-lyase (cis-aconitate-forming) (EC 4.2.1.3), encoded by Tlie_1677.
- CO(2) + 2-oxoglutarate + NADPH ⇌ NADP(+) + isocitrate(3-) in the intracellular. Isocitrate:NADP+ oxidoreductase (decarboxylating) (EC 1.1.1.42), encoded by Tlie_1678.
- (6R)-5,10-methylenetetrahydrofolate + NADP(+) ⇌ (6R)-5,10-methenyltetrahydrofolate + NADPH in the intracellular. 5,10-methylenetetrahydrofolate:NADP+ oxidoreductase (EC 1.5.1.5), encoded by Tlie_1721 or MetaCyc_GH7T_1780_MONOMER.
- H2O + (6R)-5,10-methenyltetrahydrofolate ⇌ H(+) + 10-formyltetrahydrofolate(2-) in the intracellular. 5,10-Methenyltetrahydrofolate 5-hydrolase (decyclizing) (EC 3.5.4.9, 6.3.4.3), encoded by Tlie_1721 or MetaCyc_GH7T_1780_MONOMER.
- ATP + formate + (6S)-5,6,7,8-tetrahydrofolate ⇌ 10-formyltetrahydrofolate(2-) + ADP + phosphate in the intracellular. Formate:tetrahydrofolate ligase (ADP-forming) (EC 3.5.4.9, 6.3.4.3), encoded by Tlie_0296 or Tlie_1150 or Tlie_1151 or MetaCyc_GH7T_296_MONOMER.
- formate + NADP(+) ⇌ CO(2) + NADPH in the intracellular. formate:NADP+ oxidoreductase (EC 1.2.1.2, 1.2.1.43), encoded by Tlie_1249 or Tlie_1464 or Tlie_1617.
- H(+) + CO(2) + reduced ferredoxin + acetyl-CoA(4-) ⇌ CoA + oxidized ferredoxin + pyruvate in the intracellular. pyruvate:ferredoxin 2-oxidoreductase (CoA-acetylating) (EC 1.2.7.-, 1.2.7.1), encoded by Tlie_1114 or Tlie_1115 or Tlie_1116 or Tlie_1117 or Tlie_1574 or MetaCyc_GH7T_1159_MONOMER or MetaCyc_GH7T_1160_MONOMER or MetaCyc_GH7T_1814_MONOMER.
- 2 H(+) + CO(2) + 2 reduced ferredoxin + succinyl-CoA(5-) ⇌ CoA + 2 oxidized ferredoxin + 2-oxoglutarate in the intracellular. 2-oxoglutarate:ferredoxin oxidoreductase (decarboxylating) (EC 1.2.7.3), encoded by Tlie_0882 or Tlie_0883 or Tlie_0884 or Tlie_0885 or Tlie_0955 or Tlie_0956 or Tlie_0957 or Tlie_0958 or Tlie_1755 or Tlie_1756.
- pyruvate + ATP + phosphate ⇌ H(+) + diphosphate(3-) + AMP + phosphoenolpyruvate in the intracellular. ATP:pyruvate,phosphate phosphotransferase (EC 2.7.9.1), encoded by Tlie_0785 or MetaCyc_GH7T_805_MONOMER.
- H(+) + oxaloacetate + phosphate ⇌ CO(2) + H2O + phosphoenolpyruvate in the intracellular. phosphate:oxaloacetate carboxy-lyase (adding phosphate;phosphoenolpyruvate-forming) (EC 4.1.1.31), encoded by Tlie_1871.
- H2O + pyruvate + ATP ⇌ 2 H(+) + AMP + phosphoenolpyruvate + phosphate in the intracellular. ATP:pyruvate,water phosphotransferase (EC 2.7.9.2), encoded by Tlie_0755 or MetaCyc_GH7T_805_MONOMER.
- diphosphate(3-) + AMP + acetyl-CoA(4-) ⇌ CoA + acetate + ATP in the intracellular. Acetate:CoA ligase (AMP-forming) (EC 6.2.1.1), encoded by MetaCyc_GH7T_847_MONOMER.
- acetyl phosphate(2-) + ADP ⇌ acetate + ATP in the intracellular. ATP:acetate phosphotransferase (EC 2.7.2.1, 2.7.2.15), encoded by Tlie_1109 or MetaCyc_GH7T_1154_MONOMER.
- pyruvate + ATP + bicarbonate ⇌ H(+) + oxaloacetate + ADP + phosphate in the intracellular. Pyruvate:carbon-dioxide ligase (ADP-forming) (EC 6.4.1.1), encoded by Tlie_0407 or Tlie_0773 or Tlie_1479.
- CoA + citrate + ATP ⇌ acetyl-CoA(4-) + oxaloacetate + ADP + phosphate in the intracellular. acetyl-CoA:oxaloacetate C-acetyltransferase [(pro-S)-carboxymethyl-forming, ADP-phosphorylating] (EC 2.3.3.8, 4.1.3.6), encoded by Tlie_0249 or Tlie_1567 or Tlie_1568 or Tlie_1569 or Tlie_1679 or Tlie_1680 or Tlie_1681.
- CoA + acetyl phosphate(2-) ⇌ acetyl-CoA(4-) + phosphate in the intracellular. acetyl-CoA:phosphate acetyltransferase (EC 2.3.1.8), encoded by Tlie_0203 or MetaCyc_GH7T_203_MONOMER.
- acetyl-CoA(4-) + oxaloacetate ⇌ (3S)-citryl-CoA(6-) in the intracellular. (3S)-citryl-CoA oxaloacetate-lyase (acetyl-CoA-forming) (EC 4.1.3.34), encoded by MetaCyc_GH7T_1627_MONOMER or MetaCyc_GH7T_1739_MONOMER.
- H2O + cis-aconitate(3-) ⇌ citrate in the intracellular. citrate hydro-lyase (cis-aconitate-forming) (EC 4.2.1.3, 4.2.1.4), encoded by Tlie_1677 or MetaCyc_GH7T_1736_MONOMER.
- succinyl-CoA(5-) ⇌ (R)-methylmalonyl-CoA(5-) in the intracellular. (R)-Methylmalonyl-CoA CoA-carbonylmutase (EC 5.4.99.2), encoded by Tlie_0401 or Tlie_0402.
- (R)-methylmalonyl-CoA(5-) ⇌ (S)-methylmalonyl-CoA(5-) in the intracellular. Methylmalonyl-CoA epimerase (EC 5.1.99.1), encoded by Tlie_0403.
- H2O + crotonoyl-CoA(4-) ⇌ (S)-3-hydroxybutanoyl-CoA(4-) in the intracellular. (S)-3-Hydroxybutanoyl-CoA hydro-lyase (EC 4.2.1.-, 4.2.1.116, 4.2.1.17, 4.2.1.55), no gene assigned.